Galactose metabolism in an organism or community that the file does not name
Subsystem of iAB965_mfa_version (AJBones/PhD-Models), a genome-scale metabolic model of an organism or community that the file does not name. It holds 19 reactions and 14 genes.

1. Beta-glucosidase (6PGALSZ)
   H2O + Lactose 6-phosphate <=> D-Galactose 6-phosphate + D-Glucose  (cytoplasm)
   Genes: gp_Cbei___ONE____FOUR____SEVEN____SEVEN__

2. galactose-6-phosphate isomerase (GAL6PI)
   D-Galactose 6-phosphate <=> D-Tagatose 6-phosphate  (cytoplasm)
   Genes: gp_Cbei___ZERO____FOUR____ZERO____SEVEN__ or gp_Cbei___ZERO____TWO____TWO____SEVEN__

3. galactitol-1-phosphate 5-dehydrogenase (GLTPD), EC 1.1.1.251, 1.1.1.
   Galactitol 1-phosphate + Nicotinamide adenine dinucleotide <=> H+ + Nicotinamide adenine dinucleotide - reduced + D-Tagatose 6-phosphate  (cytoplasm)
   Genes: gp_Cbei___ZERO____SIX____EIGHT____FIVE__ or gp_Cbei___THREE____EIGHT____NINE____ZERO__

4. CTP:D-Tagatose 6-phosphate 1-phosphotransferase (PFK4)
   CTP + D-Tagatose 6-phosphate => CDP + H+ + D-Tagatose 1,6-bisphosphate  (cytoplasm)
   Genes: gp_Cbei___ZERO____NINE____NINE____EIGHT__ or gp_Cbei___FOUR____EIGHT____FIVE____TWO__

5. tagatose-bisphosphate aldolase (TGBPA), EC 4.1.2.40
   D-Tagatose 1,6-bisphosphate <=> Dihydroxyacetone phosphate + Glyceraldehyde 3-phosphate  (cytoplasm)
   Genes: gp_Cbei___ONE____NINE____ZERO____THREE__

6. UTP:D-Tagatose 6-phosphate 1-phosphotransferase (PFK5)
   D-Tagatose 6-phosphate + UTP => H+ + D-Tagatose 1,6-bisphosphate + UDP  (cytoplasm)
   Genes: gp_Cbei___ZERO____NINE____NINE____EIGHT__ or gp_Cbei___FOUR____EIGHT____FIVE____TWO__

7. ITP:D-Tagatose 6-phosphate 1-phosphotransferase (PFK6)
   ITP + D-Tagatose 6-phosphate => H+ + IDP + D-Tagatose 1,6-bisphosphate  (cytoplasm)
   Genes: gp_Cbei___ZERO____NINE____NINE____EIGHT__ or gp_Cbei___FOUR____EIGHT____FIVE____TWO__

8. ATP:D-tagatose-6-phosphate 1-phosphotransferase (PFK_2), EC 2.7.1.11, 2.7.1.144, 2.7.1.56
   ATP + D-Tagatose 6-phosphate => ADP + H+ + D-Tagatose 1,6-bisphosphate  (cytoplasm)
   Genes: gp_Cbei___ZERO____NINE____NINE____EIGHT__ or gp_Cbei___FOUR____EIGHT____FIVE____TWO__

9. Epimelibiose galactohydrolase (EPMGH), EC 3.2.1.22
   Epimelibiose + H2O <=> D-Galactose + D-Mannose  (cytoplasm)
   Genes: gp_Cbei___FOUR____THREE____FIVE____NINE__

10. 1-alpha-D-Galactosyl-myo-inositol galactohydrolase (GALIGH), EC 3.2.1.22
   alpha-D-Galactosyl-(1->3)-1D-myo-inositol + H2O <=> D-Galactose + myo-Inositol  (cytoplasm)
   Genes: gp_Cbei___FOUR____THREE____FIVE____NINE__

11. ATP:D-galactose 1-phosphotransferase (GALK)
   ATP + D-Galactose => ADP + alpha-D-Galactose 1-phosphate + H+  (cytoplasm)
   Genes: gp_Cbei___FOUR____FOUR____ONE____NINE__

12. Galactosylglycerol galactohydrolase (GGLGH), EC 3.2.1.22
   3-beta-D-Galactosyl-sn-glycerol + H2O <=> D-Galactose + Glycerol  (cytoplasm)
   Genes: gp_Cbei___FOUR____THREE____FIVE____NINE__

13. Melibiitol galactohydrolase (MELTGH), EC 3.2.1.22
   H2O + Melibiitol <=> D-Galactose + D-Sorbitol  (cytoplasm)
   Genes: gp_Cbei___FOUR____THREE____FIVE____NINE__

14. N/A (STGH)
   H2O + Stachyose <=> D-Galactose + 14 H+ + Raffinose  (cytoplasm)
   Genes: gp_Cbei___FOUR____THREE____FIVE____NINE__

15. Raffinose galactohydrolase (RAFGH), EC 3.2.1, 3.2.1.22
   H2O + Raffinose => D-Galactose + Sucrose  (cytoplasm)
   Genes: gp_Cbei___FOUR____THREE____FIVE____NINE__

16. 3-Ketolactose galactohydrolase (KETOLAC)
   H2O + 3-Ketolactose => D-Glucose + 3-Keto-beta-D-galactose  (cytoplasm)
   Genes: gp_Cbei___ONE____TWO____THREE____TWO__

17. Lactose galactohydrolase (LACZ), EC 3.2.1.108, 3.2.1.23
   H2O + Lactose => D-Galactose + D-Glucose  (cytoplasm)
   Genes: gp_Cbei___ONE____TWO____THREE____TWO__ or gp_Cbei___ONE____TWO____THREE____SIX__

18. N/A (MBS)
   H2O + D-Gal alpha 1->6D-Gal alpha 1->6D-Glucose => D-Galactose + 11 H+ + Melibiose  (cytoplasm)
   Genes: gp_Cbei___FOUR____THREE____FIVE____NINE__

19. alpha-D-Glucoside glucohydrolase; (GALS3), EC 3.2.1.22
   H2O + Melibiose => D-Galactose + D-Glucose  (cytoplasm)
   Genes: gp_Cbei___FOUR____FOUR____FOUR____ONE__ or gp_Cbei___FOUR____FOUR____FOUR____TWO__ or gp_Cbei___FOUR____THREE____FIVE____NINE__

Genes: gp_Cbei___ONE____FOUR____SEVEN____SEVEN__, gp_Cbei___FOUR____THREE____FIVE____NINE__, gp_Cbei___ZERO____FOUR____ZERO____SEVEN__, gp_Cbei___ZERO____TWO____TWO____SEVEN__, gp_Cbei___FOUR____FOUR____ONE____NINE__, gp_Cbei___FOUR____FOUR____FOUR____ONE__, gp_Cbei___FOUR____FOUR____FOUR____TWO__, gp_Cbei___ZERO____SIX____EIGHT____FIVE__, gp_Cbei___THREE____EIGHT____NINE____ZERO__, gp_Cbei___ONE____TWO____THREE____TWO__, gp_Cbei___ONE____TWO____THREE____SIX__, gp_Cbei___ZERO____NINE____NINE____EIGHT__, gp_Cbei___FOUR____EIGHT____FIVE____TWO__, gp_Cbei___ONE____NINE____ZERO____THREE__